# Cardiolipin Biosynthesis CL(18:4(6Z,9Z,12Z,15Z)/20:5(5Z,8Z,11Z,14Z,17Z)/16:0/22:6(4Z,7Z,10Z,13Z,16Z,19Z)) (SMP0298353)

Organism: Mus musculus
Category: Metabolite Pathway / Metabolic

## Summary
Cardiolipin (CL) is an important component of the inner mitochondrial membrane where it constitutes about 20% of the total lipid composition. It is essential for the optimal function of numerous enzymes that are involved in mitochondrial energy metabolism (Wikipedia). Cardiolipin biosynthesis occurs mainly in the mitochondria, but there also exists an alternative synthesis route for CDP-diacylglycerol that takes place in the endoplasmic reticulum. This second route may supplement this pathway. All membrane-localized enzymes are coloured dark green in the image. First, dihydroxyacetone phosphate (or glycerone phosphate) from glycolysis is used by the cytosolic enzyme glycerol-3-phosphate dehydrogenase [NAD(+)] to synthesize sn-glycerol 3-phosphate. Second, the mitochondrial outer membrane enzyme glycerol-3-phosphate acyltransferase esterifies an acyl-group to the sn-1 position of sn-glycerol 3-phosphate to form 1-acyl-sn-glycerol 3-phosphate (lysophosphatidic acid or LPA). Third, the enzyme 1-acyl-sn-glycerol-3-phosphate acyltransferase converts LPA into phosphatidic acid (PA or 1,2-diacyl-sn-glycerol 3-phosphate) by esterifying an acyl-group to the sn-2 position of the glycerol backbone. PA is then transferred to the inner mitochondrial membrane to continue cardiolipin synthesis. Fourth, magnesium-dependent phosphatidate cytidylyltransferase catalyzes the conversion of PA into CDP-diacylglycerol. Fifth, CDP-diacylglycerol--glycerol-3-phosphate 3-phosphatidyltransferase synthesizes phosphatidylglycerophosphate (PGP). Sixth, phosphatidylglycerophosphatase and protein-tyrosine phosphatase dephosphorylates PGP to form phosphatidylglycerol (PG). Last, cardiolipin synthase catalyzes the synthesis of cardiolipin by transferring a phosphatidyl group from a second CDP-diacylglycerol to PG. It requires a divalent metal cation cofactor.

## Reactions among these elements
1. Dihydroxyacetone phosphate + NADH => Glycerol 3-phosphate + NAD; enzyme: Glycerol-3-phosphate dehydrogenase [NAD(+)], cytoplasmic (Gpd1)
2. Stearidonoyl-CoA + Glycerol 3-phosphate => Coenzyme A + LysoPA(18:4(6Z,9Z,12Z,15Z)/0:0); enzyme: Glycerol-3-phosphate acyltransferase (Gpam)
3. LysoPA(18:4(6Z,9Z,12Z,15Z)/0:0) + Eicosapentaenoyl-CoA => Coenzyme A + PA(18:4(6Z,9Z,12Z,15Z)/20:5(5Z,8Z,11Z,14Z,17Z)); enzyme: 1-Acyl-sn-glycerol-3-phosphate acyltransferase epsilon

## Proteins
Glycerol-3-phosphate dehydrogenase [NAD(+)], cytoplasmic (Gpd1, P13707); Glycerol-3-phosphate dehydrogenase [NAD(+)], cytoplasmic (Gpd1, Q5DTS5); 1-Acyl-sn-glycerol-3-phosphate acyltransferase epsilon (Agpat5, Q9D1E8); 1-acyl-sn-glycerol-3-phosphate acyltransferase epsilon (Agpat5, Q8CGN6); Phosphatidate cytidylyltransferase 2 (Cds2, Q99L43); Phosphatidate cytidylyltransferase 2 (Cds2, Q6NSU1); CDP-diacylglycerol--glycerol-3-phosphate 3-phosphatidyltransferase, mitochondrial (Pgs1, Q8BHF7); CDP-diacylglycerol--glycerol-3-phosphate 3-phosphatidyltransferase, mitochondrial (Pgs1, Q8R4R7); Phosphatidylglycerophosphatase and protein-tyrosine phosphatase 1 (Ptpmt1, Q66GT5); Phosphatidylglycerophosphatase and protein-tyrosine phosphatase 1 (Ptpmt1, Q9D622); Glycerol-3-phosphate acyltransferase; Cardiolipin synthase

## Genes in the diagram
Gpam, Crls1

## Metabolites
CDP-DG(16:0/22:6(4Z,7Z,10Z,13Z,16Z,19Z)); Coenzyme A; Cytidine monophosphate; Cytidine triphosphate; Dihydroxyacetone phosphate; Eicosapentaenoyl-CoA; Glycerol 3-phosphate; Hydrogen Ion; LysoPA(18:4(6Z,9Z,12Z,15Z)/0:0); NAD; NADH; PA(18:4(6Z,9Z,12Z,15Z)/20:5(5Z,8Z,11Z,14Z,17Z)); PG(16:0/16:0); Phosphate; Pyrophosphate; Stearidonoyl-CoA; Water

## References
PMID 3027100, PMID 3755721, PMID 3015943, PMID 1721057, PMID 16682971, PMID 16141072